# Cardiolipin Biosynthesis CL(14:0/14:0/18:0/24:0) (SMP0007360, PW008218)

Organism: Saccharomyces cerevisiae
Category: Metabolic

## Summary
The biosynthesis of cardiolipin (CL) begins in the endoplasmic reticulum. Glycerone phosphate interacts with an NADPH resulting in the release of NADP and glycerol 3-phosphate. Glycerol 3-phosphate reacts with glycerol-3-phosphate O-acyltransferase resulting in the release of 1-acyl-sn-glycerol 3-phosphate (lysophosphatidic acid or LysoPA). The resulting compound reacts with an acyl-CoA via lysophosphatidate acyltransferase, resulting in the release of a phosphatidic acid (PA or 1,2-diacyl-sn-glycerol 3-phosphate). Phosphatidic acid is transported to the mitochondrial outer membrane. Once in, it gets transported into the mitochondrial inner membrane. The phosphatidic acid reacts with cytidine triphosphate through a phosphatidate cytidyltransferase resulting in the release of a CDP-diacylglycerol (CDP-DG). The resulting compound reacts with a glycerol 3-phosphate through a CDP-diacylglycerol-glycerol-3-phosphate 3-phosphatidyltransferase resulting in the release of cytidine monophosphate and phosphatidylglycerophosphate (PGP). PGP reacts with phosphatidylglycerophosphatase GEP4 resulting in the release of phosphatidylglycerol (PG). PG reacts with a CDP-DG through a cardiolipin synthase resulting in the release of CL and cytidine monophosphate. Cardiolipin remodelling begins with the removal of an acyl chain to form 1-monolysocardiolipin (1-MLCL) via the lipase Cld1p. This is followed by the enzyme Taz1p transferring an acyl chain from a phospholipid (e.g. phosphatidylcholine) to reform cardiolipin.

## Reactions
1. Hydrogen Ion + Glycerone phosphate + NADPH => NADP + Glycerol 3-phosphate
2. (2E)-Hexadecenoyl-CoA + Glycerol 3-phosphate => Coenzyme A + 1-palmitoylglycerol 3-phosphate; catalyst: Glycerol-3-phosphate O-acyltransferase (GPT2, SCT1)
3. Palmityl-CoA + 1-palmitoylglycerol 3-phosphate => Coenzyme A + PA(14:0/14:0); catalyst: oleoyl-CoA: lysophosphatidate acyltransferase (LOA1, ALE1, TGL4, SLC1, TGL5)
4. Transport: PA(14:0/14:0) [Mitochondrial Outer Membrane] => PA(14:0/14:0) [Inner Membrane]; transporter: Ups1/Mdm35p heterodimer (UPS1, MDM35)
5. Transport: PA(14:0/14:0) [Endoplasmic Reticulum] => PA(14:0/14:0) [Mitochondrial Outer Membrane]; transporter: ERMES COMPLEX (MMM1, MDM12, MDM10, MDM34)
6. PA(14:0/14:0) + Cytidine triphosphate + Hydrogen Ion => CDP-DG(14:0/14:0) + Pyrophosphate; catalyst: Phosphatidate cytidylyltransferase (CDS1, TAM41); EC 2.7.7.41
7. CDP-DG(14:0/14:0) + Glycerol 3-phosphate => Cytidine monophosphate + Hydrogen Ion + PGP(14:0/14:0); catalyst: CDP-diacylglycerol--glycerol-3-phosphate 3-phosphatidyltransferase (PGS1); EC 2.7.8.5
8. Water + PGP(14:0/14:0) => PG(14:0/14:0) + Phosphate; catalyst: Phosphatidylglycerophosphatase GEP4, mitochondrial (GEP4); EC 3.1.3.27
9. PG(14:0/14:0) + CDP-DG(18:0/24:0) => Cytidine monophosphate + Hydrogen Ion + CL(14:0/14:0/18:0/24:0); catalyst: Cardiolipin synthase (CMP-forming) (CRD1); EC 2.7.8.41
10. CL(14:0/14:0/18:0/24:0) => CL(14:0/14:0/18:0/24:0) (the change is not specified)
11. CL(14:0/14:0/18:0/24:0) => 1-MLCL(0:0/14:0/18:0/24:0); catalyst: lipase Cldp1 (CENPK1137D_3078)
12. 1-MLCL(0:0/14:0/18:0/24:0) => 2-MLCL(14:0/18:0/24:0/0:0)
13. 2-MLCL(14:0/18:0/24:0/0:0) => 2-MLCL(14:0/18:0/24:0/0:0) (the change is not specified)
14. 2-MLCL(14:0/18:0/24:0/0:0) => CL(14:0/14:0/18:0/24:0); catalyst: transacylase Taz1p (CENPK1137D_1833)

## Proteins
Glycerol-3-phosphate O-acyltransferase 2 (GPT2, P36148); Glycerol-3-phosphate O-acyltransferase 1 (SCT1, P32784); acyl-CoA:lyso-phospholipid acyltransferase (ALE1, Q08548); Probable 1-acyl-sn-glycerol-3-phosphate acyltransferase (SLC1, P33333); Lipase 4 (TGL4, P36165); Lysophosphatidic acid:oleoyl-CoA acyltransferase 1 (LOA1, Q06508); Lipase 5 (TGL5, Q12043); CDP-diacylglycerol--glycerol-3-phosphate 3-phosphatidyltransferase (PGS1, P25578); Phosphatidate cytidylyltransferase, mitochondrial (TAM41, P53230); Phosphatidylglycerophosphatase GEP4, mitochondrial (GEP4, P38812); Protein UPS1, mitochondrial (UPS1, Q05776); Mitochondrial distribution and morphology protein 34 (MDM34, P53083); Phosphatidate cytidylyltransferase (CDS1, P38221); Mitochondrial distribution and morphology protein 35 (MDM35, O60200); Maintenance of mitochondrial morphology protein 1 (MMM1, P41800); Mitochondrial distribution and morphology protein 10 (MDM10, P18409); Mitochondrial distribution and morphology protein 12 (MDM12, Q92328); Cardiolipin synthase (CMP-forming) (CRD1, Q07560); lipase Cldp1 (CENPK1137D_3078, N1P9W4); transacylase Taz1p (CENPK1137D_1833, N1NWI7)

## Metabolites
(2E)-Hexadecenoyl-CoA; 1-MLCL(0:0/14:0/18:0/24:0); 1-palmitoylglycerol 3-phosphate; 2-MLCL(14:0/18:0/24:0/0:0); CDP-DG(14:0/14:0); CDP-DG(18:0/24:0); CL(14:0/14:0/18:0/24:0); Coenzyme A; Cytidine monophosphate; Cytidine triphosphate; Glycerol 3-phosphate; Glycerone phosphate; Hydrogen Ion; NADP; NADPH; PA(14:0/14:0); PG(14:0/14:0); PGP(14:0/14:0); Palmityl-CoA; Phosphate; Pyrophosphate; Water